modelKMX_PHO (edkerk/pcSecYeastSpecies): Transport (part 4 of 101)
Organism: an organism or community that the file does not name
21476 reactions and 269 genes.
The model file names no subsystems; reactions are grouped by the subsystem or pathway that their identifiers have in BiGG, VMH, KEGG or MetaCyc, so a group may be only a fragment of its pathway.

- H2O [cytoplasm] + GTP [cytoplasm] + KLMA 10658 OG M1 M8 COP coated [cytoplasm] → H+ [cytoplasm] + phosphate [cytoplasm] + GDP [cytoplasm] + KLMA 10658 OG M1 M8[Golgi] [Golgi]. KLMA_10658_OG_M1_M8_COPII_common_ERGLA_Ypt1p_Uso1p_bug1p_Bet3p_Bet5p_Trs20p_Trs23p_Trs31p_Trs33p COPII fusion, no gene assigned.
- 23 H2O[endoplasmic reticulum] + 23 ATP [endoplasmic reticulum] + KLMA_10658_OG_M1_M9 [endoplasmic reticulum] → 23 H+[endoplasmic reticulum] + 23 phosphate [endoplasmic reticulum] + 23 ADP [endoplasmic reticulum] + KLMA_10658_OG_M1_M9_misf [endoplasmic reticulum]. KLMA 10658 OG M1 M9 ERAD misfold sec Kar2p complex, no gene assigned.
- 3 Glucose(3)Mannose(9)GlucoseNAc(2)-PP-dolichol [endoplasmic reticulum] + KLMA_10684 [endoplasmic reticulum] → 3 dolichyl phosphate[endoplasmic reticulum] + KLMA_10684_G3M9 [endoplasmic reticulum]. KLMA_10684_ERNG_NG_OSTC_complex ER N-glycosylation, no gene assigned.
- 3 H2O[endoplasmic reticulum] + KLMA_10684_G3M9 [endoplasmic reticulum] → 3 D-glucose[endoplasmic reticulum] + KLMA_10684_G2M9 [endoplasmic reticulum]. KLMA_10684_ERNG_FLI_NG_Cwh41p_complex ER Glycan trimming I, no gene assigned.
- 3 H2O[endoplasmic reticulum] + KLMA_10684_G2M9 [endoplasmic reticulum] → 3 D-glucose[endoplasmic reticulum] + KLMA_10684_G1M9 [endoplasmic reticulum]. KLMA_10684_ERNG_FLII_NG_Rot2p_complex ER Glycan trimming II, no gene assigned.
- 3 H2O[endoplasmic reticulum] + KLMA_10684_G1M9 [endoplasmic reticulum] → 3 D-glucose[endoplasmic reticulum] + KLMA_10684_M9 [endoplasmic reticulum]. KLMA_10684_ERNG_FLIII_NG_Rot2p_complex ER Glycan trimming III, no gene assigned.
- 3 H2O[endoplasmic reticulum] + KLMA_10684_M9 [endoplasmic reticulum] → 3 D-mannose [endoplasmic reticulum] + KLMA_10684_M8 [endoplasmic reticulum]. KLMA_10684_ERNG_FLIV_NG_Mns1p_complex ER demanosylation I, no gene assigned.
- H2O[endoplasmic reticulum] + GTP [endoplasmic reticulum] + KLMA_10684_M8 [endoplasmic reticulum] → H+[endoplasmic reticulum] + GDP [endoplasmic reticulum] + phosphate [endoplasmic reticulum] + KLMA_10684_M8_COP_coated [endoplasmic reticulum]. KLMA_10684_M8_COPII_TransM_ERGL1B_sec_Sec12p_Sar1p_Sec23p_Sec24p_Bet1p_Bos1p_complex Pre budding complex forming for soluble proteins, no gene assigned.
- KLMA_10684_M8_COP_coated [endoplasmic reticulum] → KLMA 10684 M8 COP coated [cytoplasm]. KLMA_10684_M8_COPII_common_ERGLA_Sec12p_Sar1p_Sec23p_Sec24p_Erv29p COPII formation, no gene assigned.
- H2O [cytoplasm] + GTP [cytoplasm] + KLMA 10684 M8 COP coated [cytoplasm] → H+ [cytoplasm] + phosphate [cytoplasm] + GDP [cytoplasm] + KLMA 10684 M8[Golgi] [Golgi]. KLMA_10684_M8_COPII_common_ERGLA_Ypt1p_Uso1p_bug1p_Bet3p_Bet5p_Trs20p_Trs23p_Trs31p_Trs33p COPII fusion, no gene assigned.
- 8 H2O[endoplasmic reticulum] + 8 ATP [endoplasmic reticulum] + KLMA_10684_M9 [endoplasmic reticulum] → 8 H+[endoplasmic reticulum] + 8 phosphate [endoplasmic reticulum] + 8 ADP [endoplasmic reticulum] + KLMA_10684_M9_misf [endoplasmic reticulum]. KLMA 10684 M9 ERAD misfold sec Kar2p complex, no gene assigned.
- Glucose(3)Mannose(9)GlucoseNAc(2)-PP-dolichol [endoplasmic reticulum] + KLMA_10689_GPI_G6 [endoplasmic reticulum] → dolichyl phosphate[endoplasmic reticulum] + KLMA_10689_GPI_G6_G3M9 [endoplasmic reticulum]. KLMA_10689_GPI_G6_ERNG_NG_OSTC_complex ER N-glycosylation, no gene assigned.
- H2O[endoplasmic reticulum] + KLMA_10689_GPI_G6_G3M9 [endoplasmic reticulum] → D-glucose[endoplasmic reticulum] + KLMA_10689_GPI_G6_G2M9 [endoplasmic reticulum]. KLMA_10689_GPI_G6_ERNG_FLI_NG_Cwh41p_complex ER Glycan trimming I, no gene assigned.
- H2O[endoplasmic reticulum] + KLMA_10689_GPI_G6_G2M9 [endoplasmic reticulum] → D-glucose[endoplasmic reticulum] + KLMA_10689_GPI_G6_G1M9 [endoplasmic reticulum]. KLMA_10689_GPI_G6_ERNG_FLII_NG_Rot2p_complex ER Glycan trimming II, no gene assigned.
- H2O[endoplasmic reticulum] + KLMA_10689_GPI_G6_G1M9 [endoplasmic reticulum] → D-glucose[endoplasmic reticulum] + KLMA_10689_GPI_G6_M9 [endoplasmic reticulum]. KLMA_10689_GPI_G6_ERNG_FLIII_NG_Rot2p_complex ER Glycan trimming III, no gene assigned.
- H2O[endoplasmic reticulum] + KLMA_10689_GPI_G6_M9 [endoplasmic reticulum] → D-mannose [endoplasmic reticulum] + KLMA_10689_GPI_G6_M8 [endoplasmic reticulum]. KLMA_10689_GPI_G6_ERNG_FLIV_NG_Mns1p_complex ER demanosylation I, no gene assigned.
- H2O[endoplasmic reticulum] + GTP [endoplasmic reticulum] + KLMA_10689_GPI_G6_M8 [endoplasmic reticulum] → H+[endoplasmic reticulum] + GDP [endoplasmic reticulum] + phosphate [endoplasmic reticulum] + KLMA_10689_GPI_G6_M8_GPI_G1_COP [endoplasmic reticulum]. KLMA_10689_GPI_G6_M8_COPII_GPI_ERGL1C_sec_Sec12p_Sar1p_Sec23p_Sec24p_Emp24p_Erp1p_Erp2p_Erv25p_Bos1p_Bet1p_complex Pre budding complex forming for GPI-anchored proteins, no gene assigned.
- KLMA_10689_GPI_G6_M8_GPI_G1_COP [endoplasmic reticulum] → KLMA 10689 GPI G6 M8 GPI G2 COP [cytoplasm]. KLMA_10689_GPI_G6_M8_COPII_GPI_ERGLB_Sec13p_Sec31p_Sec16p_Sed4p_Sec5p_Sec17p COPII formation, no gene assigned.
- H2O [cytoplasm] + GTP [cytoplasm] + KLMA 10689 GPI G6 M8 GPI G2 COP [cytoplasm] → H+ [cytoplasm] + phosphate [cytoplasm] + GDP [cytoplasm] + KLMA 10689 GPI G6 M8[Golgi] [Golgi]. KLMA_10689_GPI_G6_M8_COPII_GPI_ERGLB_Ypt1p_Uso1p_bug1p_Bet3p_Bet5p_Trs20p_Trs23p_Trs31p_Trs33p COPII fusion, no gene assigned.
- 7 H2O[endoplasmic reticulum] + 7 ATP [endoplasmic reticulum] + KLMA_10689_GPI_G6_M9 [endoplasmic reticulum] → 7 H+[endoplasmic reticulum] + 7 phosphate [endoplasmic reticulum] + 7 ADP [endoplasmic reticulum] + KLMA_10689_GPI_G6_M9_misf [endoplasmic reticulum]. KLMA 10689 GPI G6 M9 ERAD misfold sec Kar2p complex, no gene assigned.
- 5 Glucose(3)Mannose(9)GlucoseNAc(2)-PP-dolichol [endoplasmic reticulum] + KLMA_10710 [endoplasmic reticulum] → 5 dolichyl phosphate[endoplasmic reticulum] + KLMA_10710_G3M9 [endoplasmic reticulum]. KLMA_10710_ERNG_NG_OSTC_complex ER N-glycosylation, no gene assigned.
- 5 H2O[endoplasmic reticulum] + KLMA_10710_G3M9 [endoplasmic reticulum] → 5 D-glucose[endoplasmic reticulum] + KLMA_10710_G2M9 [endoplasmic reticulum]. KLMA_10710_ERNG_FLI_NG_Cwh41p_complex ER Glycan trimming I, no gene assigned.
- 5 H2O[endoplasmic reticulum] + KLMA_10710_G2M9 [endoplasmic reticulum] → 5 D-glucose[endoplasmic reticulum] + KLMA_10710_G1M9 [endoplasmic reticulum]. KLMA_10710_ERNG_FLII_NG_Rot2p_complex ER Glycan trimming II, no gene assigned.
- 5 H2O[endoplasmic reticulum] + KLMA_10710_G1M9 [endoplasmic reticulum] → 5 D-glucose[endoplasmic reticulum] + KLMA_10710_M9 [endoplasmic reticulum]. KLMA_10710_ERNG_FLIII_NG_Rot2p_complex ER Glycan trimming III, no gene assigned.
- 5 H2O[endoplasmic reticulum] + KLMA_10710_M9 [endoplasmic reticulum] → 5 D-mannose [endoplasmic reticulum] + KLMA_10710_M8 [endoplasmic reticulum]. KLMA_10710_ERNG_FLIV_NG_Mns1p_complex ER demanosylation I, no gene assigned.
- H2O[endoplasmic reticulum] + GTP [endoplasmic reticulum] + KLMA_10710_M8 [endoplasmic reticulum] → H+[endoplasmic reticulum] + GDP [endoplasmic reticulum] + phosphate [endoplasmic reticulum] + KLMA_10710_M8_COP_coated [endoplasmic reticulum]. KLMA_10710_M8_COPII_TransM_ERGL1B_sec_Sec12p_Sar1p_Sec23p_Sec24p_Bet1p_Bos1p_complex Pre budding complex forming for soluble proteins, no gene assigned.
- KLMA_10710_M8_COP_coated [endoplasmic reticulum] → KLMA 10710 M8 COP coated [cytoplasm]. KLMA_10710_M8_COPII_common_ERGLA_Sec12p_Sar1p_Sec23p_Sec24p_Erv29p COPII formation, no gene assigned.
- H2O [cytoplasm] + GTP [cytoplasm] + KLMA 10710 M8 COP coated [cytoplasm] → H+ [cytoplasm] + phosphate [cytoplasm] + GDP [cytoplasm] + KLMA 10710 M8[Golgi] [Golgi]. KLMA_10710_M8_COPII_common_ERGLA_Ypt1p_Uso1p_bug1p_Bet3p_Bet5p_Trs20p_Trs23p_Trs31p_Trs33p COPII fusion, no gene assigned.
- 30 H2O[endoplasmic reticulum] + 30 ATP [endoplasmic reticulum] + KLMA_10710_M9 [endoplasmic reticulum] → 30 H+[endoplasmic reticulum] + 30 phosphate [endoplasmic reticulum] + 30 ADP [endoplasmic reticulum] + KLMA_10710_M9_misf [endoplasmic reticulum]. KLMA 10710 M9 ERAD misfold sec Kar2p complex, no gene assigned.
- 2 Glucose(3)Mannose(9)GlucoseNAc(2)-PP-dolichol [endoplasmic reticulum] + KLMA_10762 [endoplasmic reticulum] → 2 dolichyl phosphate[endoplasmic reticulum] + KLMA_10762_G3M9 [endoplasmic reticulum]. KLMA_10762_ERNG_NG_OSTC_complex ER N-glycosylation, no gene assigned.
- 2 H2O[endoplasmic reticulum] + KLMA_10762_G3M9 [endoplasmic reticulum] → 2 D-glucose[endoplasmic reticulum] + KLMA_10762_G2M9 [endoplasmic reticulum]. KLMA_10762_ERNG_FLI_NG_Cwh41p_complex ER Glycan trimming I, no gene assigned.
- 2 H2O[endoplasmic reticulum] + KLMA_10762_G2M9 [endoplasmic reticulum] → 2 D-glucose[endoplasmic reticulum] + KLMA_10762_G1M9 [endoplasmic reticulum]. KLMA_10762_ERNG_FLII_NG_Rot2p_complex ER Glycan trimming II, no gene assigned.
- 2 H2O[endoplasmic reticulum] + KLMA_10762_G1M9 [endoplasmic reticulum] → 2 D-glucose[endoplasmic reticulum] + KLMA_10762_M9 [endoplasmic reticulum]. KLMA_10762_ERNG_FLIII_NG_Rot2p_complex ER Glycan trimming III, no gene assigned.
- 2 H2O[endoplasmic reticulum] + KLMA_10762_M9 [endoplasmic reticulum] → 2 D-mannose [endoplasmic reticulum] + KLMA_10762_M8 [endoplasmic reticulum]. KLMA_10762_ERNG_FLIV_NG_Mns1p_complex ER demanosylation I, no gene assigned.
- H2O[endoplasmic reticulum] + GTP [endoplasmic reticulum] + KLMA_10762_M8 [endoplasmic reticulum] → H+[endoplasmic reticulum] + GDP [endoplasmic reticulum] + phosphate [endoplasmic reticulum] + KLMA_10762_M8_COP_coated [endoplasmic reticulum]. KLMA_10762_M8_COPII_TransM_ERGL1B_sec_Sec12p_Sar1p_Sec23p_Sec24p_Bet1p_Bos1p_complex Pre budding complex forming for soluble proteins, no gene assigned.
- KLMA_10762_M8_COP_coated [endoplasmic reticulum] → KLMA 10762 M8 COP coated [cytoplasm]. KLMA_10762_M8_COPII_common_ERGLA_Sec12p_Sar1p_Sec23p_Sec24p_Erv29p COPII formation, no gene assigned.
- H2O [cytoplasm] + GTP [cytoplasm] + KLMA 10762 M8 COP coated [cytoplasm] → H+ [cytoplasm] + phosphate [cytoplasm] + GDP [cytoplasm] + KLMA 10762 M8[Golgi] [Golgi]. KLMA_10762_M8_COPII_common_ERGLA_Ypt1p_Uso1p_bug1p_Bet3p_Bet5p_Trs20p_Trs23p_Trs31p_Trs33p COPII fusion, no gene assigned.
- 7 H2O[endoplasmic reticulum] + 7 ATP [endoplasmic reticulum] + KLMA_10762_M9 [endoplasmic reticulum] → 7 H+[endoplasmic reticulum] + 7 phosphate [endoplasmic reticulum] + 7 ADP [endoplasmic reticulum] + KLMA_10762_M9_misf [endoplasmic reticulum]. KLMA 10762 M9 ERAD misfold sec Kar2p complex, no gene assigned.
- 4 Glucose(3)Mannose(9)GlucoseNAc(2)-PP-dolichol [endoplasmic reticulum] + KLMA_10787_DSB_OG_M1 [endoplasmic reticulum] → 4 dolichyl phosphate[endoplasmic reticulum] + KLMA_10787_DSB_OG_M1_G3M9 [endoplasmic reticulum]. KLMA_10787_DSB_OG_M1_ERNG_NG_OSTC_complex ER N-glycosylation, no gene assigned.
- 4 H2O[endoplasmic reticulum] + KLMA_10787_DSB_OG_M1_G3M9 [endoplasmic reticulum] → 4 D-glucose[endoplasmic reticulum] + KLMA_10787_DSB_OG_M1_G2M9 [endoplasmic reticulum]. KLMA_10787_DSB_OG_M1_ERNG_FLI_NG_Cwh41p_complex ER Glycan trimming I, no gene assigned.
- 4 H2O[endoplasmic reticulum] + KLMA_10787_DSB_OG_M1_G2M9 [endoplasmic reticulum] → 4 D-glucose[endoplasmic reticulum] + KLMA_10787_DSB_OG_M1_G1M9 [endoplasmic reticulum]. KLMA_10787_DSB_OG_M1_ERNG_FLII_NG_Rot2p_complex ER Glycan trimming II, no gene assigned.
- 4 H2O[endoplasmic reticulum] + KLMA_10787_DSB_OG_M1_G1M9 [endoplasmic reticulum] → 4 D-glucose[endoplasmic reticulum] + KLMA_10787_DSB_OG_M1_M9 [endoplasmic reticulum]. KLMA_10787_DSB_OG_M1_ERNG_FLIII_NG_Rot2p_complex ER Glycan trimming III, no gene assigned.
- 4 H2O[endoplasmic reticulum] + KLMA_10787_DSB_OG_M1_M9 [endoplasmic reticulum] → 4 D-mannose [endoplasmic reticulum] + KLMA_10787_DSB_OG_M1_M8 [endoplasmic reticulum]. KLMA_10787_DSB_OG_M1_ERNG_FLIV_NG_Mns1p_complex ER demanosylation I, no gene assigned.
- H2O[endoplasmic reticulum] + GTP [endoplasmic reticulum] + KLMA_10787_DSB_OG_M1_M8 [endoplasmic reticulum] → H+[endoplasmic reticulum] + GDP [endoplasmic reticulum] + phosphate [endoplasmic reticulum] + KLMA_10787_DSB_OG_M1_M8_COP_coated [endoplasmic reticulum]. KLMA_10787_DSB_OG_M1_M8_s_COPII_normal_ERGL1A_sec_Sec12p_Sar1p_Sec23p_Sec24p_Erv29p_Bet1p_Bos1p_complex Pre budding complex forming for soluble proteins, no gene assigned.
- KLMA_10787_DSB_OG_M1_M8_COP_coated [endoplasmic reticulum] → KLMA 10787 DSB OG M1 M8 COP coated [cytoplasm]. KLMA_10787_DSB_OG_M1_M8_COPII_common_ERGLA_Sec12p_Sar1p_Sec23p_Sec24p_Erv29p COPII formation, no gene assigned.
- H2O [cytoplasm] + GTP [cytoplasm] + KLMA 10787 DSB OG M1 M8 COP coated [cytoplasm] → H+ [cytoplasm] + phosphate [cytoplasm] + GDP [cytoplasm] + KLMA 10787 DSB OG M1 M8[Golgi] [Golgi]. KLMA_10787_DSB_OG_M1_M8_COPII_common_ERGLA_Ypt1p_Uso1p_bug1p_Bet3p_Bet5p_Trs20p_Trs23p_Trs31p_Trs33p COPII fusion, no gene assigned.
- 12 H2O[endoplasmic reticulum] + 12 ATP [endoplasmic reticulum] + KLMA_10787_DSB_OG_M1_M9 [endoplasmic reticulum] → 12 H+[endoplasmic reticulum] + 12 phosphate [endoplasmic reticulum] + 12 ADP [endoplasmic reticulum] + KLMA_10787_DSB_OG_M1_M9_misf [endoplasmic reticulum]. KLMA 10787 DSB OG M1 M9 ERAD misfold sec Kar2p complex, no gene assigned.
- 10 oxygen[endoplasmic reticulum] + 20 glutathione [endoplasmic reticulum] + KLMA_10787_DSB_OG_M1_M9_misf [endoplasmic reticulum] → 10 glutathione disulfide [endoplasmic reticulum] + 10 hydrogen peroxide [endoplasmic reticulum] + KLMA_10787_DSB_OG_M1_M9_misf2 [endoplasmic reticulum]. KLMA 10787 DSB OG M1 M9 cycle accumulation sec pdi1p ero1p complex, no gene assigned.
- 120 H2O[endoplasmic reticulum] + 120 ATP [endoplasmic reticulum] + KLMA_10787_DSB_OG_M1_M9_misf2 [endoplasmic reticulum] → 120 H+[endoplasmic reticulum] + 120 phosphate [endoplasmic reticulum] + 120 ADP [endoplasmic reticulum] + KLMA_10787_DSB_OG_M1_M9_misfolding_acc [endoplasmic reticulum]. KLMA 10787 DSB OG M1 M9 cycle accumulation sec acc kar2p complex, no gene assigned.
- glutathione disulfide [cytoplasm] ⇌ glutathione disulfide [endoplasmic reticulum]. transport GSSG from c to er, no gene assigned.
- 3 Glucose(3)Mannose(9)GlucoseNAc(2)-PP-dolichol [endoplasmic reticulum] + KLMA_10811 [endoplasmic reticulum] → 3 dolichyl phosphate[endoplasmic reticulum] + KLMA_10811_G3M9 [endoplasmic reticulum]. KLMA_10811_ERNG_NG_OSTC_complex ER N-glycosylation, no gene assigned.
- 3 H2O[endoplasmic reticulum] + KLMA_10811_G3M9 [endoplasmic reticulum] → 3 D-glucose[endoplasmic reticulum] + KLMA_10811_G2M9 [endoplasmic reticulum]. KLMA_10811_ERNG_FLI_NG_Cwh41p_complex ER Glycan trimming I, no gene assigned.
- 3 H2O[endoplasmic reticulum] + KLMA_10811_G2M9 [endoplasmic reticulum] → 3 D-glucose[endoplasmic reticulum] + KLMA_10811_G1M9 [endoplasmic reticulum]. KLMA_10811_ERNG_FLII_NG_Rot2p_complex ER Glycan trimming II, no gene assigned.
- 3 H2O[endoplasmic reticulum] + KLMA_10811_G1M9 [endoplasmic reticulum] → 3 D-glucose[endoplasmic reticulum] + KLMA_10811_M9 [endoplasmic reticulum]. KLMA_10811_ERNG_FLIII_NG_Rot2p_complex ER Glycan trimming III, no gene assigned.
- 3 H2O[endoplasmic reticulum] + KLMA_10811_M9 [endoplasmic reticulum] → 3 D-mannose [endoplasmic reticulum] + KLMA_10811_M8 [endoplasmic reticulum]. KLMA_10811_ERNG_FLIV_NG_Mns1p_complex ER demanosylation I, no gene assigned.
- H2O[endoplasmic reticulum] + GTP [endoplasmic reticulum] + KLMA_10811_M8 [endoplasmic reticulum] → H+[endoplasmic reticulum] + GDP [endoplasmic reticulum] + phosphate [endoplasmic reticulum] + KLMA_10811_M8_COP_coated [endoplasmic reticulum]. KLMA_10811_M8_COPII_TransM_ERGL1B_sec_Sec12p_Sar1p_Sec23p_Sec24p_Bet1p_Bos1p_complex Pre budding complex forming for soluble proteins, no gene assigned.
- KLMA_10811_M8_COP_coated [endoplasmic reticulum] → KLMA 10811 M8 COP coated [cytoplasm]. KLMA_10811_M8_COPII_common_ERGLA_Sec12p_Sar1p_Sec23p_Sec24p_Erv29p COPII formation, no gene assigned.
- H2O [cytoplasm] + GTP [cytoplasm] + KLMA 10811 M8 COP coated [cytoplasm] → H+ [cytoplasm] + phosphate [cytoplasm] + GDP [cytoplasm] + KLMA 10811 M8[Golgi] [Golgi]. KLMA_10811_M8_COPII_common_ERGLA_Ypt1p_Uso1p_bug1p_Bet3p_Bet5p_Trs20p_Trs23p_Trs31p_Trs33p COPII fusion, no gene assigned.
- 5 H2O[endoplasmic reticulum] + 5 ATP [endoplasmic reticulum] + KLMA_10811_M9 [endoplasmic reticulum] → 5 H+[endoplasmic reticulum] + 5 phosphate [endoplasmic reticulum] + 5 ADP [endoplasmic reticulum] + KLMA_10811_M9_misf [endoplasmic reticulum]. KLMA 10811 M9 ERAD misfold sec Kar2p complex, no gene assigned.
- 5 Glucose(3)Mannose(9)GlucoseNAc(2)-PP-dolichol [endoplasmic reticulum] + KLMA_10831 [endoplasmic reticulum] → 5 dolichyl phosphate[endoplasmic reticulum] + KLMA_10831_G3M9 [endoplasmic reticulum]. KLMA_10831_ERNG_NG_OSTC_complex ER N-glycosylation, no gene assigned.
- 5 H2O[endoplasmic reticulum] + KLMA_10831_G3M9 [endoplasmic reticulum] → 5 D-glucose[endoplasmic reticulum] + KLMA_10831_G2M9 [endoplasmic reticulum]. KLMA_10831_ERNG_FLI_NG_Cwh41p_complex ER Glycan trimming I, no gene assigned.
- 5 H2O[endoplasmic reticulum] + KLMA_10831_G2M9 [endoplasmic reticulum] → 5 D-glucose[endoplasmic reticulum] + KLMA_10831_G1M9 [endoplasmic reticulum]. KLMA_10831_ERNG_FLII_NG_Rot2p_complex ER Glycan trimming II, no gene assigned.
- 5 H2O[endoplasmic reticulum] + KLMA_10831_G1M9 [endoplasmic reticulum] → 5 D-glucose[endoplasmic reticulum] + KLMA_10831_M9 [endoplasmic reticulum]. KLMA_10831_ERNG_FLIII_NG_Rot2p_complex ER Glycan trimming III, no gene assigned.
- 5 H2O[endoplasmic reticulum] + KLMA_10831_M9 [endoplasmic reticulum] → 5 D-mannose [endoplasmic reticulum] + KLMA_10831_M8 [endoplasmic reticulum]. KLMA_10831_ERNG_FLIV_NG_Mns1p_complex ER demanosylation I, no gene assigned.
- H2O[endoplasmic reticulum] + GTP [endoplasmic reticulum] + KLMA_10831_M8 [endoplasmic reticulum] → H+[endoplasmic reticulum] + GDP [endoplasmic reticulum] + phosphate [endoplasmic reticulum] + KLMA_10831_M8_COP_coated [endoplasmic reticulum]. KLMA_10831_M8_COPII_TransM_ERGL1B_sec_Sec12p_Sar1p_Sec23p_Sec24p_Bet1p_Bos1p_complex Pre budding complex forming for soluble proteins, no gene assigned.
- KLMA_10831_M8_COP_coated [endoplasmic reticulum] → KLMA 10831 M8 COP coated [cytoplasm]. KLMA_10831_M8_COPII_common_ERGLA_Sec12p_Sar1p_Sec23p_Sec24p_Erv29p COPII formation, no gene assigned.
- H2O [cytoplasm] + GTP [cytoplasm] + KLMA 10831 M8 COP coated [cytoplasm] → H+ [cytoplasm] + phosphate [cytoplasm] + GDP [cytoplasm] + KLMA 10831 M8[Golgi] [Golgi]. KLMA_10831_M8_COPII_common_ERGLA_Ypt1p_Uso1p_bug1p_Bet3p_Bet5p_Trs20p_Trs23p_Trs31p_Trs33p COPII fusion, no gene assigned.
- 14 H2O[endoplasmic reticulum] + 14 ATP [endoplasmic reticulum] + KLMA_10831_M9 [endoplasmic reticulum] → 14 H+[endoplasmic reticulum] + 14 phosphate [endoplasmic reticulum] + 14 ADP [endoplasmic reticulum] + KLMA_10831_M9_misf [endoplasmic reticulum]. KLMA 10831 M9 ERAD misfold sec Kar2p complex, no gene assigned.
- 5 Glucose(3)Mannose(9)GlucoseNAc(2)-PP-dolichol [endoplasmic reticulum] + KLMA_10834_DSB [endoplasmic reticulum] → 5 dolichyl phosphate[endoplasmic reticulum] + KLMA_10834_DSB_G3M9 [endoplasmic reticulum]. KLMA_10834_DSB_ERNG_NG_OSTC_complex ER N-glycosylation, no gene assigned.
- 5 H2O[endoplasmic reticulum] + KLMA_10834_DSB_G3M9 [endoplasmic reticulum] → 5 D-glucose[endoplasmic reticulum] + KLMA_10834_DSB_G2M9 [endoplasmic reticulum]. KLMA_10834_DSB_ERNG_FLI_NG_Cwh41p_complex ER Glycan trimming I, no gene assigned.
- 5 H2O[endoplasmic reticulum] + KLMA_10834_DSB_G2M9 [endoplasmic reticulum] → 5 D-glucose[endoplasmic reticulum] + KLMA_10834_DSB_G1M9 [endoplasmic reticulum]. KLMA_10834_DSB_ERNG_FLII_NG_Rot2p_complex ER Glycan trimming II, no gene assigned.
- 5 H2O[endoplasmic reticulum] + KLMA_10834_DSB_G1M9 [endoplasmic reticulum] → 5 D-glucose[endoplasmic reticulum] + KLMA_10834_DSB_M9 [endoplasmic reticulum]. KLMA_10834_DSB_ERNG_FLIII_NG_Rot2p_complex ER Glycan trimming III, no gene assigned.
- 5 H2O[endoplasmic reticulum] + KLMA_10834_DSB_M9 [endoplasmic reticulum] → 5 D-mannose [endoplasmic reticulum] + KLMA_10834_DSB_M8 [endoplasmic reticulum]. KLMA_10834_DSB_ERNG_FLIV_NG_Mns1p_complex ER demanosylation I, no gene assigned.
- H2O[endoplasmic reticulum] + GTP [endoplasmic reticulum] + KLMA_10834_DSB_M8 [endoplasmic reticulum] → H+[endoplasmic reticulum] + GDP [endoplasmic reticulum] + phosphate [endoplasmic reticulum] + KLMA_10834_DSB_M8_COP_coated [endoplasmic reticulum]. KLMA_10834_DSB_M8_s_COPII_normal_ERGL1A_sec_Sec12p_Sar1p_Sec23p_Sec24p_Erv29p_Bet1p_Bos1p_complex Pre budding complex forming for soluble proteins, no gene assigned.
- KLMA_10834_DSB_M8_COP_coated [endoplasmic reticulum] → KLMA 10834 DSB M8 COP coated [cytoplasm]. KLMA_10834_DSB_M8_COPII_common_ERGLA_Sec12p_Sar1p_Sec23p_Sec24p_Erv29p COPII formation, no gene assigned.
- H2O [cytoplasm] + GTP [cytoplasm] + KLMA 10834 DSB M8 COP coated [cytoplasm] → H+ [cytoplasm] + phosphate [cytoplasm] + GDP [cytoplasm] + KLMA 10834 DSB M8[Golgi] [Golgi]. KLMA_10834_DSB_M8_COPII_common_ERGLA_Ypt1p_Uso1p_bug1p_Bet3p_Bet5p_Trs20p_Trs23p_Trs31p_Trs33p COPII fusion, no gene assigned.
- 12 H2O[endoplasmic reticulum] + 12 ATP [endoplasmic reticulum] + KLMA_10834_DSB_M9 [endoplasmic reticulum] → 12 H+[endoplasmic reticulum] + 12 phosphate [endoplasmic reticulum] + 12 ADP [endoplasmic reticulum] + KLMA_10834_DSB_M9_misf [endoplasmic reticulum]. KLMA 10834 DSB M9 ERAD misfold sec Kar2p complex, no gene assigned.
- 2 glutathione [endoplasmic reticulum] + KLMA_10834_DSB_M9_misf [endoplasmic reticulum] → 2 H+[endoplasmic reticulum] + glutathione disulfide [endoplasmic reticulum] + KLMA_10834_DSB_M9_misf_G1 [endoplasmic reticulum]. KLMA 10834 DSB M9 ERAD2A sec Pdi1p complex, no gene assigned.
- 5 H2O[endoplasmic reticulum] + KLMA_10834_DSB_M9_misf_G1 [endoplasmic reticulum] → 5 D-mannose [endoplasmic reticulum] + KLMA_10834_DSB_M9_misf_G2 [endoplasmic reticulum]. KLMA_10834_DSB_M9_ER demanosylation_s_ERAD3A_sec_Mns1p_complex, no gene assigned.
- 5 H2O[endoplasmic reticulum] + KLMA_10834_DSB_M9_misf_G2 [endoplasmic reticulum] → 5 D-mannose [endoplasmic reticulum] + KLMA_10834_DSB_M9_misf_G3 [endoplasmic reticulum]. KLMA_10834_DSB_M9_ERNG_FL_NG_Htm1p_Pdi1P complex ER demanosylation, no gene assigned.
- 10 oxygen[endoplasmic reticulum] + 20 glutathione [endoplasmic reticulum] + KLMA_10834_DSB_M9_misf [endoplasmic reticulum] → 10 glutathione disulfide [endoplasmic reticulum] + 10 hydrogen peroxide [endoplasmic reticulum] + KLMA_10834_DSB_M9_misf2 [endoplasmic reticulum]. KLMA 10834 DSB M9 cycle accumulation sec pdi1p ero1p complex, no gene assigned.
- 120 H2O[endoplasmic reticulum] + 120 ATP [endoplasmic reticulum] + KLMA_10834_DSB_M9_misf2 [endoplasmic reticulum] → 120 H+[endoplasmic reticulum] + 120 phosphate [endoplasmic reticulum] + 120 ADP [endoplasmic reticulum] + KLMA_10834_DSB_M9_misfolding_acc [endoplasmic reticulum]. KLMA 10834 DSB M9 cycle accumulation sec acc kar2p complex, no gene assigned.
- 3 Glucose(3)Mannose(9)GlucoseNAc(2)-PP-dolichol [endoplasmic reticulum] + KLMA_20008_OG_M1 [endoplasmic reticulum] → 3 dolichyl phosphate[endoplasmic reticulum] + KLMA_20008_OG_M1_G3M9 [endoplasmic reticulum]. KLMA_20008_OG_M1_ERNG_NG_OSTC_complex ER N-glycosylation, no gene assigned.
- 3 H2O[endoplasmic reticulum] + KLMA_20008_OG_M1_G3M9 [endoplasmic reticulum] → 3 D-glucose[endoplasmic reticulum] + KLMA_20008_OG_M1_G2M9 [endoplasmic reticulum]. KLMA_20008_OG_M1_ERNG_FLI_NG_Cwh41p_complex ER Glycan trimming I, no gene assigned.
- 3 H2O[endoplasmic reticulum] + KLMA_20008_OG_M1_G2M9 [endoplasmic reticulum] → 3 D-glucose[endoplasmic reticulum] + KLMA_20008_OG_M1_G1M9 [endoplasmic reticulum]. KLMA_20008_OG_M1_ERNG_FLII_NG_Rot2p_complex ER Glycan trimming II, no gene assigned.
- 3 H2O[endoplasmic reticulum] + KLMA_20008_OG_M1_G1M9 [endoplasmic reticulum] → 3 D-glucose[endoplasmic reticulum] + KLMA_20008_OG_M1_M9 [endoplasmic reticulum]. KLMA_20008_OG_M1_ERNG_FLIII_NG_Rot2p_complex ER Glycan trimming III, no gene assigned.
- 3 H2O[endoplasmic reticulum] + KLMA_20008_OG_M1_M9 [endoplasmic reticulum] → 3 D-mannose [endoplasmic reticulum] + KLMA_20008_OG_M1_M8 [endoplasmic reticulum]. KLMA_20008_OG_M1_ERNG_FLIV_NG_Mns1p_complex ER demanosylation I, no gene assigned.
- H2O[endoplasmic reticulum] + GTP [endoplasmic reticulum] + KLMA_20008_OG_M1_M8 [endoplasmic reticulum] → H+[endoplasmic reticulum] + GDP [endoplasmic reticulum] + phosphate [endoplasmic reticulum] + KLMA_20008_OG_M1_M8_COP_coated [endoplasmic reticulum]. KLMA_20008_OG_M1_M8_COPII_TransM_ERGL1B_sec_Sec12p_Sar1p_Sec23p_Sec24p_Bet1p_Bos1p_complex Pre budding complex forming for soluble proteins, no gene assigned.
- KLMA_20008_OG_M1_M8_COP_coated [endoplasmic reticulum] → KLMA 20008 OG M1 M8 COP coated [cytoplasm]. KLMA_20008_OG_M1_M8_COPII_common_ERGLA_Sec12p_Sar1p_Sec23p_Sec24p_Erv29p COPII formation, no gene assigned.
- H2O [cytoplasm] + GTP [cytoplasm] + KLMA 20008 OG M1 M8 COP coated [cytoplasm] → H+ [cytoplasm] + phosphate [cytoplasm] + GDP [cytoplasm] + KLMA 20008 OG M1 M8[Golgi] [Golgi]. KLMA_20008_OG_M1_M8_COPII_common_ERGLA_Ypt1p_Uso1p_bug1p_Bet3p_Bet5p_Trs20p_Trs23p_Trs31p_Trs33p COPII fusion, no gene assigned.
- 18 H2O[endoplasmic reticulum] + 18 ATP [endoplasmic reticulum] + KLMA_20008_OG_M1_M9 [endoplasmic reticulum] → 18 H+[endoplasmic reticulum] + 18 phosphate [endoplasmic reticulum] + 18 ADP [endoplasmic reticulum] + KLMA_20008_OG_M1_M9_misf [endoplasmic reticulum]. KLMA 20008 OG M1 M9 ERAD misfold sec Kar2p complex, no gene assigned.
- Glucose(3)Mannose(9)GlucoseNAc(2)-PP-dolichol [endoplasmic reticulum] + KLMA_20085_GPI_G6 [endoplasmic reticulum] → dolichyl phosphate[endoplasmic reticulum] + KLMA_20085_GPI_G6_G3M9 [endoplasmic reticulum]. KLMA_20085_GPI_G6_ERNG_NG_OSTC_complex ER N-glycosylation, no gene assigned.
- H2O[endoplasmic reticulum] + KLMA_20085_GPI_G6_G3M9 [endoplasmic reticulum] → D-glucose[endoplasmic reticulum] + KLMA_20085_GPI_G6_G2M9 [endoplasmic reticulum]. KLMA_20085_GPI_G6_ERNG_FLI_NG_Cwh41p_complex ER Glycan trimming I, no gene assigned.
- H2O[endoplasmic reticulum] + KLMA_20085_GPI_G6_G2M9 [endoplasmic reticulum] → D-glucose[endoplasmic reticulum] + KLMA_20085_GPI_G6_G1M9 [endoplasmic reticulum]. KLMA_20085_GPI_G6_ERNG_FLII_NG_Rot2p_complex ER Glycan trimming II, no gene assigned.
- H2O[endoplasmic reticulum] + KLMA_20085_GPI_G6_G1M9 [endoplasmic reticulum] → D-glucose[endoplasmic reticulum] + KLMA_20085_GPI_G6_M9 [endoplasmic reticulum]. KLMA_20085_GPI_G6_ERNG_FLIII_NG_Rot2p_complex ER Glycan trimming III, no gene assigned.
- H2O[endoplasmic reticulum] + KLMA_20085_GPI_G6_M9 [endoplasmic reticulum] → D-mannose [endoplasmic reticulum] + KLMA_20085_GPI_G6_M8 [endoplasmic reticulum]. KLMA_20085_GPI_G6_ERNG_FLIV_NG_Mns1p_complex ER demanosylation I, no gene assigned.
- H2O[endoplasmic reticulum] + GTP [endoplasmic reticulum] + KLMA_20085_GPI_G6_M8 [endoplasmic reticulum] → H+[endoplasmic reticulum] + GDP [endoplasmic reticulum] + phosphate [endoplasmic reticulum] + KLMA_20085_GPI_G6_M8_GPI_G1_COP [endoplasmic reticulum]. KLMA_20085_GPI_G6_M8_COPII_GPI_ERGL1C_sec_Sec12p_Sar1p_Sec23p_Sec24p_Emp24p_Erp1p_Erp2p_Erv25p_Bos1p_Bet1p_complex Pre budding complex forming for GPI-anchored proteins, no gene assigned.
- KLMA_20085_GPI_G6_M8_GPI_G1_COP [endoplasmic reticulum] → KLMA 20085 GPI G6 M8 GPI G2 COP [cytoplasm]. KLMA_20085_GPI_G6_M8_COPII_GPI_ERGLB_Sec13p_Sec31p_Sec16p_Sed4p_Sec5p_Sec17p COPII formation, no gene assigned.
- H2O [cytoplasm] + GTP [cytoplasm] + KLMA 20085 GPI G6 M8 GPI G2 COP [cytoplasm] → H+ [cytoplasm] + phosphate [cytoplasm] + GDP [cytoplasm] + KLMA 20085 GPI G6 M8[Golgi] [Golgi]. KLMA_20085_GPI_G6_M8_COPII_GPI_ERGLB_Ypt1p_Uso1p_bug1p_Bet3p_Bet5p_Trs20p_Trs23p_Trs31p_Trs33p COPII fusion, no gene assigned.
- 5 H2O[endoplasmic reticulum] + 5 ATP [endoplasmic reticulum] + KLMA_20085_GPI_G6_M9 [endoplasmic reticulum] → 5 H+[endoplasmic reticulum] + 5 phosphate [endoplasmic reticulum] + 5 ADP [endoplasmic reticulum] + KLMA_20085_GPI_G6_M9_misf [endoplasmic reticulum]. KLMA 20085 GPI G6 M9 ERAD misfold sec Kar2p complex, no gene assigned.
- Glucose(3)Mannose(9)GlucoseNAc(2)-PP-dolichol [endoplasmic reticulum] + KLMA_20114_OG_M1 [endoplasmic reticulum] → dolichyl phosphate[endoplasmic reticulum] + KLMA_20114_OG_M1_G3M9 [endoplasmic reticulum]. KLMA_20114_OG_M1_ERNG_NG_OSTC_complex ER N-glycosylation, no gene assigned.
- H2O[endoplasmic reticulum] + KLMA_20114_OG_M1_G3M9 [endoplasmic reticulum] → D-glucose[endoplasmic reticulum] + KLMA_20114_OG_M1_G2M9 [endoplasmic reticulum]. KLMA_20114_OG_M1_ERNG_FLI_NG_Cwh41p_complex ER Glycan trimming I, no gene assigned.
- H2O[endoplasmic reticulum] + KLMA_20114_OG_M1_G2M9 [endoplasmic reticulum] → D-glucose[endoplasmic reticulum] + KLMA_20114_OG_M1_G1M9 [endoplasmic reticulum]. KLMA_20114_OG_M1_ERNG_FLII_NG_Rot2p_complex ER Glycan trimming II, no gene assigned.
- H2O[endoplasmic reticulum] + KLMA_20114_OG_M1_G1M9 [endoplasmic reticulum] → D-glucose[endoplasmic reticulum] + KLMA_20114_OG_M1_M9 [endoplasmic reticulum]. KLMA_20114_OG_M1_ERNG_FLIII_NG_Rot2p_complex ER Glycan trimming III, no gene assigned.
- H2O[endoplasmic reticulum] + KLMA_20114_OG_M1_M9 [endoplasmic reticulum] → D-mannose [endoplasmic reticulum] + KLMA_20114_OG_M1_M8 [endoplasmic reticulum]. KLMA_20114_OG_M1_ERNG_FLIV_NG_Mns1p_complex ER demanosylation I, no gene assigned.
- H2O[endoplasmic reticulum] + GTP [endoplasmic reticulum] + KLMA_20114_OG_M1_M8 [endoplasmic reticulum] → H+[endoplasmic reticulum] + GDP [endoplasmic reticulum] + phosphate [endoplasmic reticulum] + KLMA_20114_OG_M1_M8_COP_coated [endoplasmic reticulum]. KLMA_20114_OG_M1_M8_COPII_TransM_ERGL1B_sec_Sec12p_Sar1p_Sec23p_Sec24p_Bet1p_Bos1p_complex Pre budding complex forming for soluble proteins, no gene assigned.
- KLMA_20114_OG_M1_M8_COP_coated [endoplasmic reticulum] → KLMA 20114 OG M1 M8 COP coated [cytoplasm]. KLMA_20114_OG_M1_M8_COPII_common_ERGLA_Sec12p_Sar1p_Sec23p_Sec24p_Erv29p COPII formation, no gene assigned.
- H2O [cytoplasm] + GTP [cytoplasm] + KLMA 20114 OG M1 M8 COP coated [cytoplasm] → H+ [cytoplasm] + phosphate [cytoplasm] + GDP [cytoplasm] + KLMA 20114 OG M1 M8[Golgi] [Golgi]. KLMA_20114_OG_M1_M8_COPII_common_ERGLA_Ypt1p_Uso1p_bug1p_Bet3p_Bet5p_Trs20p_Trs23p_Trs31p_Trs33p COPII fusion, no gene assigned.
- 12 H2O[endoplasmic reticulum] + 12 ATP [endoplasmic reticulum] + KLMA_20114_OG_M1_M9 [endoplasmic reticulum] → 12 H+[endoplasmic reticulum] + 12 phosphate [endoplasmic reticulum] + 12 ADP [endoplasmic reticulum] + KLMA_20114_OG_M1_M9_misf [endoplasmic reticulum]. KLMA 20114 OG M1 M9 ERAD misfold sec Kar2p complex, no gene assigned.
- 3 Glucose(3)Mannose(9)GlucoseNAc(2)-PP-dolichol [endoplasmic reticulum] + KLMA_20151 [endoplasmic reticulum] → 3 dolichyl phosphate[endoplasmic reticulum] + KLMA_20151_G3M9 [endoplasmic reticulum]. KLMA_20151_ERNG_NG_OSTC_complex ER N-glycosylation, no gene assigned.
- 3 H2O[endoplasmic reticulum] + KLMA_20151_G3M9 [endoplasmic reticulum] → 3 D-glucose[endoplasmic reticulum] + KLMA_20151_G2M9 [endoplasmic reticulum]. KLMA_20151_ERNG_FLI_NG_Cwh41p_complex ER Glycan trimming I, no gene assigned.
- 3 H2O[endoplasmic reticulum] + KLMA_20151_G2M9 [endoplasmic reticulum] → 3 D-glucose[endoplasmic reticulum] + KLMA_20151_G1M9 [endoplasmic reticulum]. KLMA_20151_ERNG_FLII_NG_Rot2p_complex ER Glycan trimming II, no gene assigned.
- 3 H2O[endoplasmic reticulum] + KLMA_20151_G1M9 [endoplasmic reticulum] → 3 D-glucose[endoplasmic reticulum] + KLMA_20151_M9 [endoplasmic reticulum]. KLMA_20151_ERNG_FLIII_NG_Rot2p_complex ER Glycan trimming III, no gene assigned.
- 3 H2O[endoplasmic reticulum] + KLMA_20151_M9 [endoplasmic reticulum] → 3 D-mannose [endoplasmic reticulum] + KLMA_20151_M8 [endoplasmic reticulum]. KLMA_20151_ERNG_FLIV_NG_Mns1p_complex ER demanosylation I, no gene assigned.
- H2O[endoplasmic reticulum] + GTP [endoplasmic reticulum] + KLMA_20151_M8 [endoplasmic reticulum] → H+[endoplasmic reticulum] + GDP [endoplasmic reticulum] + phosphate [endoplasmic reticulum] + KLMA_20151_M8_COP_coated [endoplasmic reticulum]. KLMA_20151_M8_COPII_TransM_ERGL1B_sec_Sec12p_Sar1p_Sec23p_Sec24p_Bet1p_Bos1p_complex Pre budding complex forming for soluble proteins, no gene assigned.
- KLMA_20151_M8_COP_coated [endoplasmic reticulum] → KLMA 20151 M8 COP coated [cytoplasm]. KLMA_20151_M8_COPII_common_ERGLA_Sec12p_Sar1p_Sec23p_Sec24p_Erv29p COPII formation, no gene assigned.
- H2O [cytoplasm] + GTP [cytoplasm] + KLMA 20151 M8 COP coated [cytoplasm] → H+ [cytoplasm] + phosphate [cytoplasm] + GDP [cytoplasm] + KLMA 20151 M8[Golgi] [Golgi]. KLMA_20151_M8_COPII_common_ERGLA_Ypt1p_Uso1p_bug1p_Bet3p_Bet5p_Trs20p_Trs23p_Trs31p_Trs33p COPII fusion, no gene assigned.
- 14 H2O[endoplasmic reticulum] + 14 ATP [endoplasmic reticulum] + KLMA_20151_M9 [endoplasmic reticulum] → 14 H+[endoplasmic reticulum] + 14 phosphate [endoplasmic reticulum] + 14 ADP [endoplasmic reticulum] + KLMA_20151_M9_misf [endoplasmic reticulum]. KLMA 20151 M9 ERAD misfold sec Kar2p complex, no gene assigned.
- 2 Glucose(3)Mannose(9)GlucoseNAc(2)-PP-dolichol [endoplasmic reticulum] + KLMA_20221 [endoplasmic reticulum] → 2 dolichyl phosphate[endoplasmic reticulum] + KLMA_20221_G3M9 [endoplasmic reticulum]. KLMA_20221_ERNG_NG_OSTC_complex ER N-glycosylation, no gene assigned.
- 2 H2O[endoplasmic reticulum] + KLMA_20221_G3M9 [endoplasmic reticulum] → 2 D-glucose[endoplasmic reticulum] + KLMA_20221_G2M9 [endoplasmic reticulum]. KLMA_20221_ERNG_FLI_NG_Cwh41p_complex ER Glycan trimming I, no gene assigned.
- 2 H2O[endoplasmic reticulum] + KLMA_20221_G2M9 [endoplasmic reticulum] → 2 D-glucose[endoplasmic reticulum] + KLMA_20221_G1M9 [endoplasmic reticulum]. KLMA_20221_ERNG_FLII_NG_Rot2p_complex ER Glycan trimming II, no gene assigned.
- 2 H2O[endoplasmic reticulum] + KLMA_20221_G1M9 [endoplasmic reticulum] → 2 D-glucose[endoplasmic reticulum] + KLMA_20221_M9 [endoplasmic reticulum]. KLMA_20221_ERNG_FLIII_NG_Rot2p_complex ER Glycan trimming III, no gene assigned.
- 2 H2O[endoplasmic reticulum] + KLMA_20221_M9 [endoplasmic reticulum] → 2 D-mannose [endoplasmic reticulum] + KLMA_20221_M8 [endoplasmic reticulum]. KLMA_20221_ERNG_FLIV_NG_Mns1p_complex ER demanosylation I, no gene assigned.
- H2O[endoplasmic reticulum] + GTP [endoplasmic reticulum] + KLMA_20221_M8 [endoplasmic reticulum] → H+[endoplasmic reticulum] + GDP [endoplasmic reticulum] + phosphate [endoplasmic reticulum] + KLMA_20221_M8_COP_coated [endoplasmic reticulum]. KLMA_20221_M8_COPII_TransM_ERGL1B_sec_Sec12p_Sar1p_Sec23p_Sec24p_Bet1p_Bos1p_complex Pre budding complex forming for soluble proteins, no gene assigned.
- KLMA_20221_M8_COP_coated [endoplasmic reticulum] → KLMA 20221 M8 COP coated [cytoplasm]. KLMA_20221_M8_COPII_common_ERGLA_Sec12p_Sar1p_Sec23p_Sec24p_Erv29p COPII formation, no gene assigned.
- H2O [cytoplasm] + GTP [cytoplasm] + KLMA 20221 M8 COP coated [cytoplasm] → H+ [cytoplasm] + phosphate [cytoplasm] + GDP [cytoplasm] + KLMA 20221 M8[Golgi] [Golgi]. KLMA_20221_M8_COPII_common_ERGLA_Ypt1p_Uso1p_bug1p_Bet3p_Bet5p_Trs20p_Trs23p_Trs31p_Trs33p COPII fusion, no gene assigned.
- 14 H2O[endoplasmic reticulum] + 14 ATP [endoplasmic reticulum] + KLMA_20221_M9 [endoplasmic reticulum] → 14 H+[endoplasmic reticulum] + 14 phosphate [endoplasmic reticulum] + 14 ADP [endoplasmic reticulum] + KLMA_20221_M9_misf [endoplasmic reticulum]. KLMA 20221 M9 ERAD misfold sec Kar2p complex, no gene assigned.
- 3 Glucose(3)Mannose(9)GlucoseNAc(2)-PP-dolichol [endoplasmic reticulum] + KLMA_20272_OG_M1 [endoplasmic reticulum] → 3 dolichyl phosphate[endoplasmic reticulum] + KLMA_20272_OG_M1_G3M9 [endoplasmic reticulum]. KLMA_20272_OG_M1_ERNG_NG_OSTC_complex ER N-glycosylation, no gene assigned.
- 3 H2O[endoplasmic reticulum] + KLMA_20272_OG_M1_G3M9 [endoplasmic reticulum] → 3 D-glucose[endoplasmic reticulum] + KLMA_20272_OG_M1_G2M9 [endoplasmic reticulum]. KLMA_20272_OG_M1_ERNG_FLI_NG_Cwh41p_complex ER Glycan trimming I, no gene assigned.
- 3 H2O[endoplasmic reticulum] + KLMA_20272_OG_M1_G2M9 [endoplasmic reticulum] → 3 D-glucose[endoplasmic reticulum] + KLMA_20272_OG_M1_G1M9 [endoplasmic reticulum]. KLMA_20272_OG_M1_ERNG_FLII_NG_Rot2p_complex ER Glycan trimming II, no gene assigned.
- 3 H2O[endoplasmic reticulum] + KLMA_20272_OG_M1_G1M9 [endoplasmic reticulum] → 3 D-glucose[endoplasmic reticulum] + KLMA_20272_OG_M1_M9 [endoplasmic reticulum]. KLMA_20272_OG_M1_ERNG_FLIII_NG_Rot2p_complex ER Glycan trimming III, no gene assigned.
- 3 H2O[endoplasmic reticulum] + KLMA_20272_OG_M1_M9 [endoplasmic reticulum] → 3 D-mannose [endoplasmic reticulum] + KLMA_20272_OG_M1_M8 [endoplasmic reticulum]. KLMA_20272_OG_M1_ERNG_FLIV_NG_Mns1p_complex ER demanosylation I, no gene assigned.
- H2O[endoplasmic reticulum] + GTP [endoplasmic reticulum] + KLMA_20272_OG_M1_M8 [endoplasmic reticulum] → H+[endoplasmic reticulum] + GDP [endoplasmic reticulum] + phosphate [endoplasmic reticulum] + KLMA_20272_OG_M1_M8_COP_coated [endoplasmic reticulum]. KLMA_20272_OG_M1_M8_s_COPII_normal_ERGL1A_sec_Sec12p_Sar1p_Sec23p_Sec24p_Erv29p_Bet1p_Bos1p_complex Pre budding complex forming for soluble proteins, no gene assigned.
- KLMA_20272_OG_M1_M8_COP_coated [endoplasmic reticulum] → KLMA 20272 OG M1 M8 COP coated [cytoplasm]. KLMA_20272_OG_M1_M8_COPII_common_ERGLA_Sec12p_Sar1p_Sec23p_Sec24p_Erv29p COPII formation, no gene assigned.
- H2O [cytoplasm] + GTP [cytoplasm] + KLMA 20272 OG M1 M8 COP coated [cytoplasm] → H+ [cytoplasm] + phosphate [cytoplasm] + GDP [cytoplasm] + KLMA 20272 OG M1 M8[Golgi] [Golgi]. KLMA_20272_OG_M1_M8_COPII_common_ERGLA_Ypt1p_Uso1p_bug1p_Bet3p_Bet5p_Trs20p_Trs23p_Trs31p_Trs33p COPII fusion, no gene assigned.
- 22 H2O[endoplasmic reticulum] + 22 ATP [endoplasmic reticulum] + KLMA_20272_OG_M1_M9 [endoplasmic reticulum] → 22 H+[endoplasmic reticulum] + 22 phosphate [endoplasmic reticulum] + 22 ADP [endoplasmic reticulum] + KLMA_20272_OG_M1_M9_misf [endoplasmic reticulum]. KLMA 20272 OG M1 M9 ERAD misfold sec Kar2p complex, no gene assigned.